# Cysteine and methionine metabolism - Pseudomonas aeruginosa NCGM 1900
KEGG pathway paeb00270
Organism: Pseudomonas aeruginosa NCGM 1900 (Prokaryotes > Bacteria > other Gammaproteobacteria > Pseudomonas)
Projected from a reference pathway through KEGG orthologs, so not all of it need apply to this organism.
Class: Metabolism > Amino acid metabolism

Cysteine and methionine are sulfur-containing amino acids. Cysteine is synthesized from serine through different pathways in different organism groups. In bacteria and plants, cysteine is converted from serine (via acetylserine) by transfer of hydrogen sulfide. In animals, methionine-derived homocysteine is used as sulfur source and its condensation product with serine (cystathionine) is converted to cysteine. Cysteine is metabolized to pyruvate in multiple routes. Methionine is an essential amino acid, which animals cannot synthesize. In bacteria and plants, methionine is synthesized from aspartate. S-Adenosylmethionine (SAM), synthesized from methionine and ATP, is a methyl group donor in many important transfer reactions including DNA methylation for regulation of gene expression. SAM may also be used to regenerate methionine in the methionine salvage pathway.

## Methionine salvage pathway (module M00034, complete in this genome)
(1) L-Methionine => S-Adenosyl-L-methionine. Orthophosphate + Diphosphate + S-Adenosyl-L-methionine <=> ATP + L-Methionine + H2O (R00177, EC 2.5.1.6). Catalysed by S-adenosylmethionine synthetase: metK (NCGM1900_0559).
(2) S-Adenosyl-L-methionine => S-Adenosylmethioninamine. S-Adenosyl-L-methionine + H+ <=> S-Adenosylmethioninamine + CO2 (R00178, EC 4.1.1.50). Catalysed by S-adenosylmethionine decarboxylase: speD (NCGM1900_0654), NCGM1900_5507.
(3) S-Adenosylmethioninamine => 5'-Methylthioadenosine. S-Adenosylmethioninamine + Putrescine <=> 5'-Methylthioadenosine + Spermidine (R01920, EC 2.5.1.16). Catalysed by spermidine synthase: speE (NCGM1900_4879), NCGM1900_5508.
(4) 5'-Methylthioadenosine => 5-Methylthio-D-ribose. Reaction R01401. No gene is listed for this step.
(5) 5-Methylthio-D-ribose => S-Methyl-5-thio-D-ribose 1-phosphate. Reaction R04143. No gene is listed for this step.
Alternative to steps 4-5: 5'-Methylthioadenosine => S-Methyl-5-thio-D-ribose 1-phosphate. 5'-Methylthioadenosine + Orthophosphate <=> Adenine + S-Methyl-5-thio-D-ribose 1-phosphate (R01402, EC 2.4.2.28). Catalysed by purine-nucleoside/S-methyl-5'-thioadenosine phosphorylase / adenosine deaminase: NCGM1900_2381, NCGM1900_5115.
(6) S-Methyl-5-thio-D-ribose 1-phosphate <=> S-Methyl-5-thio-D-ribulose 1-phosphate (R04420, EC 5.3.1.23). Catalysed by methylthioribose-1-phosphate isomerase: mtnA (NCGM1900_3134).
(7) S-Methyl-5-thio-D-ribulose 1-phosphate => 2,3-Diketo-5-methylthiopentyl-1-phosphate. S-Methyl-5-thio-D-ribulose 1-phosphate <=> 2,3-Diketo-5-methylthiopentyl-1-phosphate + H2O (R07392, EC 4.2.1.109). Catalysed by methylthioribulose-1-phosphate dehydratase: NCGM1900_4884.
(8) 2,3-Diketo-5-methylthiopentyl-1-phosphate => 2-Hydroxy-3-keto-5-methylthiopentenyl-1-phosphate. Reaction R07393. No gene is listed for this step.
(9) 2-Hydroxy-3-keto-5-methylthiopentenyl-1-phosphate => 1,2-Dihydroxy-5-(methylthio)pent-1-en-3-one. Reaction R07394. No gene is listed for this step.
Alternative to steps 8-9: 2,3-Diketo-5-methylthiopentyl-1-phosphate => 1,2-Dihydroxy-5-(methylthio)pent-1-en-3-one. 2,3-Diketo-5-methylthiopentyl-1-phosphate + H2O <=> 1,2-Dihydroxy-5-(methylthio)pent-1-en-3-one + Orthophosphate (R07395, EC 3.1.3.77). Catalysed by enolase-phosphatase E1: masA (NCGM1900_4882).
(10) 1,2-Dihydroxy-5-(methylthio)pent-1-en-3-one => 4-Methylthio-2-oxobutanoic acid. 1,2-Dihydroxy-5-(methylthio)pent-1-en-3-one + Oxygen <=> 4-Methylthio-2-oxobutanoic acid + Formate (R07364, EC 1.13.11.54). Catalysed by 1,2-dihydroxy-3-keto-5-methylthiopentene dioxygenase: NCGM1900_4883.
(11) 4-Methylthio-2-oxobutanoic acid => L-Methionine. 4-Methylthio-2-oxobutanoic acid + L-Glutamate <=> L-Methionine + 2-Oxoglutarate (R07396, EC 2.6.1.57). Catalysed by aromatic-amino-acid transaminase: tyrB (NCGM1900_3156).

## Methionine degradation (module M00035, complete in this genome)
(1) L-Methionine => S-Adenosyl-L-methionine. Reaction R00177 (metK), as in step 1 of module M00034.
(2) S-Adenosyl-L-methionine => S-Adenosyl-L-homocysteine. S-Adenosyl-L-methionine + DNA cytosine <=> S-Adenosyl-L-homocysteine + 5-Methylcytosine in DNA (R04858, EC 2.1.1.37). Catalysed by DNA (cytosine-5)-methyltransferase 1: NCGM1900_3574.
(3) S-Adenosyl-L-homocysteine => L-Homocysteine. S-Adenosyl-L-homocysteine + H2O <=> Adenosine + L-Homocysteine (R00192, EC 3.13.2.1). Catalysed by adenosylhomocysteinase: sahH (NCGM1900_0440).
(4) L-Serine + L-Homocysteine => L-Cystathionine. L-Serine + L-Homocysteine <=> L-Cystathionine + H2O (R01290, EC 4.2.1.22). Catalysed by cystathionine beta-synthase: NCGM1900_0406.

## Cysteine biosynthesis, serine => cysteine (module M00021, complete in this genome)
(1) L-Serine <=> O-Acetyl-L-serine. L-Serine + Acetyl-CoA <=> O-Acetyl-L-serine + CoA (R00586, EC 2.3.1.30). Catalysed by serine O-acetyltransferase: cysE (NCGM1900_1161).
(2) O-Acetyl-L-serine + Hydrogen sulfide => L-Cysteine. O-Acetyl-L-serine + Hydrogen sulfide <=> L-Cysteine + Acetate (R00897, EC 2.5.1.47). Catalysed by cysteine synthase: NCGM1900_1547, cysK (NCGM1900_3787).

## Methionine biosynthesis, aspartate => homoserine => methionine (module M00017, partly present)
(1) L-Aspartate => 4-Phospho-L-aspartate. ATP + L-Aspartate <=> ADP + 4-Phospho-L-aspartate (R00480, EC 2.7.2.4). Catalysed by aspartate kinase: lysC (NCGM1900_1818).
(2) 4-Phospho-L-aspartate => L-Aspartate 4-semialdehyde. L-Aspartate 4-semialdehyde + Orthophosphate + NADP+ <=> 4-Phospho-L-aspartate + NADPH + H+ (R02291, EC 1.2.1.11). Catalysed by aspartate-semialdehyde dehydrogenase: asd (NCGM1900_3182).
(3) L-Aspartate 4-semialdehyde <=> L-Homoserine. L-Homoserine + NAD+ <=> L-Aspartate 4-semialdehyde + NADH + H+ (R01773, EC 1.1.1.3). Catalysed by homoserine dehydrogenase: hom (NCGM1900_1249). Alternatively: L-Homoserine + NADP+ <=> L-Aspartate 4-semialdehyde + NADPH + H+ (R01775, EC 1.1.1.3). Catalysed by homoserine dehydrogenase: hom.
(4) L-Homoserine <=> O-Succinyl-L-homoserine. Succinyl-CoA + L-Homoserine <=> CoA + O-Succinyl-L-homoserine (R01777, EC 2.3.1.46). Catalysed by homoserine O-acetyltransferase/O-succinyltransferase: metX (NCGM1900_0395).
(5) O-Succinyl-L-homoserine => L-Cystathionine. Reaction R03260. No gene is listed for this step.
(6) From the product of step 3: L-Homoserine => O-Phospho-L-homoserine. Reaction R01771. No gene is listed for this step.
(7) O-Phospho-L-homoserine => L-Cystathionine. Reaction R13363. No gene is listed for this step.
(8) L-Cystathionine => L-Homocysteine. Reaction R01286. No gene is listed for this step.
(9) L-Homocysteine => L-Methionine. 5-Methyltetrahydrofolate + L-Homocysteine <=> Tetrahydrofolate + L-Methionine (R00946, EC 2.1.1.13). Catalysed by 5-methyltetrahydrofolate--homocysteine methyltransferase: metH (NCGM1900_4652). Alternatively: 5-Methyltetrahydropteroyltri-L-glutamate + L-Homocysteine <=> Tetrahydropteroyltri-L-glutamate + L-Methionine (R04405, EC 2.1.1.14). Catalysed by 5-methyltetrahydropteroyltriglutamate--homocysteine methyltransferase: metE (NCGM1900_4558).

## Further reactions
L-Cystathionine <=> L-Cysteine. L-Cystathionine + H2O <=> L-Cysteine + Ammonia + 2-Oxobutanoate (R01001, EC 4.4.1.1). Catalysed by cystathionine gamma-lyase: NCGM1900_0407.
Methanethiol => L-Methionine. O-Acetyl-L-homoserine + Methanethiol <=> L-Methionine + Acetate (R00651, EC 2.5.1.49). Catalysed by O-acetylhomoserine (thiol)-lyase: metY (NCGM1900_5780).
5'-Methylthioadenosine => 5'-S-Methyl-5'-thioinosine. 5'-Methylthioadenosine + H2O <=> 5'-S-Methyl-5'-thioinosine + Ammonia (R09660, EC 3.5.4.31). Catalysed by 5-methylthioadenosine/S-adenosylhomocysteine deaminase: NCGM1900_3133.
5'-S-Methyl-5'-thioinosine => S-Methyl-5-thio-D-ribose 1-phosphate. 5'-S-Methyl-5'-thioinosine + Orthophosphate <=> Hypoxanthine + S-Methyl-5-thio-D-ribose 1-phosphate (R09668, EC 2.4.2.44). Catalysed by 5'-methylthioinosine phosphorylase: NCGM1900_3301.
S-Adenosyl-L-methionine => N-Acyl-L-homoserine lactone + 5'-Methylthioadenosine. Acyl-[acyl-carrier protein] + S-Adenosyl-L-methionine <=> Acyl-carrier protein + 5'-Methylthioadenosine + N-Acyl-L-homoserine lactone (R08940, EC 2.3.1.184). Catalysed by acyl homoserine lactone synthase: lasI (NCGM1900_5154); acyl homoserine lactone synthase: rhlI (NCGM1900_2792).
1,2-Dihydroxy-5-(methylthio)pent-1-en-3-one => 3-(Methylthio)propanoate. 1,2-Dihydroxy-5-(methylthio)pent-1-en-3-one + Oxygen <=> 3-(Methylthio)propanoate + Formate + CO (R07363, EC 1.13.11.53). Catalysed by 1,2-dihydroxy-3-keto-5-methylthiopentene dioxygenase: NCGM1900_4883.
S-Inosyl-L-homocysteine => S-Adenosyl-L-homocysteine. S-Adenosyl-L-homocysteine + H2O <=> S-Inosyl-L-homocysteine + Ammonia (R00193, EC 3.5.4.28). Catalysed by 5-methylthioadenosine/S-adenosylhomocysteine deaminase: NCGM1900_3133.
L-Homoserine => O-Acetyl-L-homoserine. Acetyl-CoA + L-Homoserine <=> CoA + O-Acetyl-L-homoserine (R01776, EC 2.3.1.31). Catalysed by homoserine O-acetyltransferase/O-succinyltransferase: metX.
O-Acetyl-L-homoserine => L-Homocysteine. O-Acetyl-L-homoserine + Hydrogen sulfide <=> L-Homocysteine + Acetate (R01287, EC 2.5.1.49). Catalysed by O-acetylhomoserine (thiol)-lyase: metY.
O-Acetyl-L-homoserine => L-Homocysteine. O-Acetyl-L-homoserine + Thiosulfate + Thioredoxin + H+ <=> L-Homocysteine + Sulfite + Thioredoxin disulfide + Acetate (R02026). Catalysed by O-acetylhomoserine (thiol)-lyase: metY.
2-Oxobutanoate <=> (S)-2-Aminobutanoate. (S)-2-Aminobutanoate + 2-Oxoglutarate <=> 2-Oxobutanoate + L-Glutamate (R10991, EC 2.6.1.42). Catalysed by branched-chain amino acid aminotransferase: ilvE (NCGM1900_5765).
(S)-2-Aminobutanoate => gamma-L-Glutamyl-L-2-aminobutyrate. ATP + L-Glutamate + (S)-2-Aminobutanoate <=> ADP + Orthophosphate + gamma-L-Glutamyl-L-2-aminobutyrate (R10993, EC 6.3.2.2). Catalysed by glutamate---cysteine ligase: gshA (NCGM1900_5999).
gamma-L-Glutamyl-L-2-aminobutyrate => Ophthalmate. ATP + gamma-L-Glutamyl-L-2-aminobutyrate + Glycine <=> ADP + Orthophosphate + Ophthalmate (R10994, EC 6.3.2.3). Catalysed by glutathione synthase: gshB (NCGM1900_0414).
O-Succinyl-L-homoserine => L-Homocysteine. O-Succinyl-L-homoserine + Hydrogen sulfide <=> L-Homocysteine + Succinate (R01288, EC 2.5.1.-). Catalysed by O-succinylhomoserine sulfhydrylase: metZ (NCGM1900_3192).
L-Cysteine <=> Pyruvate. L-Cysteine + H2O <=> Hydrogen sulfide + Pyruvate + Ammonia (R00782, EC 4.4.1.1). Catalysed by cystathionine gamma-lyase: NCGM1900_0407.
3-Sulfino-L-alanine => 3-Sulfinylpyruvate. 3-Sulfino-L-alanine + 2-Oxoglutarate <=> 3-Sulfinylpyruvate + L-Glutamate (R02619, EC 2.6.1.1). Catalysed by aspartate aminotransferase: phhC (NCGM1900_1854).
Mercaptopyruvate => Pyruvate. Mercaptopyruvate + Thioredoxin <=> Hydrogen sulfide + Pyruvate + Thioredoxin disulfide (R03105, EC 2.8.1.2). Catalysed by thiosulfate/3-mercaptopyruvate sulfurtransferase: rhdA (NCGM1900_5702), sseA (NCGM1900_5282).
L-Cysteine <=> Mercaptopyruvate. L-Cysteine + 2-Oxoglutarate <=> Mercaptopyruvate + Glutamate (R00896, EC 2.6.1.1). Catalysed by aspartate aminotransferase: phhC.
L-Cysteate <=> 3-Sulfopyruvate. L-Cysteate + 2-Oxoglutarate <=> 3-Sulfopyruvate + L-Glutamate (R02433, EC 2.6.1.1). Catalysed by aspartate aminotransferase: phhC.
L-Cystine => Thiocysteine. L-Cystine + H2O <=> Pyruvate + Ammonia + Thiocysteine (R02408, EC 4.4.1.1). Catalysed by cystathionine gamma-lyase: NCGM1900_0407.
L-Serine => Dehydroalanine. L-Serine <=> Dehydroalanine + H2O (R00590, EC 4.3.1.17). Catalysed by L-serine dehydratase: sdaB (NCGM1900_6231), sdaA (NCGM1900_4085).
O-Phospho-L-serine <=> 3-Phosphonooxypyruvate. O-Phospho-L-serine + 2-Oxoglutarate <=> 3-Phosphonooxypyruvate + L-Glutamate (R04173, EC 2.6.1.52). Catalysed by phosphoserine aminotransferase: serC (NCGM1900_3136).
3-Phosphonooxypyruvate <=> 3-Phospho-D-glycerate. 3-Phospho-D-glycerate + NAD+ <=> 3-Phosphonooxypyruvate + NADH + H+ (R01513, EC 1.1.1.95). Catalysed by D-3-phosphoglycerate dehydrogenase / 2-oxoglutarate reductase: serA (NCGM1900_0315).
O-Phospho-L-serine => L-Cysteine. O-Phospho-L-serine + Hydrogen sulfide <=> L-Cysteine + Orthophosphate (R07274, EC 2.5.1.47). Catalysed by cysteine synthase: NCGM1900_1547, cysK.
1-Aminocyclopropane-1-carboxylate => 2-Oxobutanoate. 1-Aminocyclopropane-1-carboxylate + H2O <=> 2-Oxobutanoate + Ammonia (R00997, EC 3.5.99.7). Catalysed by 1-aminocyclopropane-1-carboxylate deaminase: NCGM1900_3212.
O-Acetyl-L-serine => S-Sulfo-L-cysteine. O-Acetyl-L-serine + Thiosulfate <=> S-Sulfo-L-cysteine + Acetate (R03132, EC 2.5.1.144). Catalysed by S-sulfo-L-cysteine synthase (O-acetyl-L-serine-dependent): cysM (NCGM1900_1786).
L-Methionine S-oxide => L-Methionine. L-Methionine + Thioredoxin disulfide + H2O <=> L-Methionine S-oxide + Thioredoxin (R02025, EC 1.8.4.14). Catalysed by L-methionine (R)-S-oxide reductase: NCGM1900_3495.

## Compounds on the reference map, across all species
S-Adenosyl-L-methionine; S-Adenosyl-L-homocysteine; Pyruvate; L-Alanine; L-Aspartate; Glutathione; Sulfate; L-Serine; L-Methionine; Sulfite; L-Cysteine; 2-Oxobutanoate; L-Homocysteine; 5'-Methylthioadenosine; 3-Phospho-D-glycerate; L-Homoserine; Hydrogen sulfide; Methanethiol; L-Aspartate 4-semialdehyde; L-Cystine; L-Cysteate; 3-Sulfino-L-alanine; D-Cysteine; Mercaptopyruvate; O-Acetyl-L-serine; O-Phospho-L-serine; O-Acetyl-L-homoserine; O-Succinyl-L-homoserine; S-Adenosylmethioninamine; 4-Methylthio-2-oxobutanoic acid; 1-Aminocyclopropane-1-carboxylate; L-Homocystine; Thiocysteine; Dehydroalanine; L-Cystathionine; (S)-2-Aminobutanoate; L-Methionine S-oxide; 4-Phospho-L-aspartate; 5-Methylthio-D-ribose; N-Formylmethionine; 3-Phosphonooxypyruvate; S-Inosyl-L-homocysteine; S-Ribosyl-L-homocysteine; S-Methyl-5-thio-D-ribose 1-phosphate; S-Methyl-5-thio-D-ribulose 1-phosphate; Nicotianamine; Aminoacyl-L-methionine; S-Glutathionyl-L-cysteine; 3-Sulfinylpyruvate; 3-Sulfopyruvate; 3-Mercaptolactate; S-Sulfo-L-cysteine; Ethylene; 3-(Methylthio)propanoate; Sulfur dioxide; 1-Deoxy-D-xylulose 5-phosphate; HSO3-; (S)-3-Sulfolactate; (2R)-3-Sulfolactate; 1,2-Dihydroxy-5-(methylthio)pent-1-en-3-one; 2,3-Diketo-5-methylthiopentyl-1-phosphate; 2-Hydroxy-3-keto-5-methylthiopentenyl-1-phosphate; N-Acyl-L-homoserine lactone; 5'-S-Methyl-5'-thioinosine; gamma-L-Glutamyl-L-2-aminobutyrate; Ophthalmate; S-Methyl-1-thio-D-xylulose 5-phosphate

## Modules complete in this genome
Cysteine biosynthesis, serine => cysteine (M00021)
Methionine degradation (M00035)
Methionine salvage pathway (M00034)
Cysteine biosynthesis, homocysteine + serine => cysteine (M00338)

## Related pathways
Glycolysis / Gluconeogenesis; Alanine, aspartate and glutamate metabolism; Glycine, serine and threonine metabolism; Valine, leucine and isoleucine biosynthesis; Taurine and hypotaurine metabolism; Glutathione metabolism; Pyruvate metabolism; Propanoate metabolism; Pantothenate and CoA biosynthesis; Terpenoid backbone biosynthesis; Sulfur metabolism
